MetaCyc:L-valine biosynthesis in an organism or community that the file does not name
Subsystem of Model Exported from COBRA Toolbox (emilpaulitz/PCM), a genome-scale metabolic model of an organism or community that the file does not name. It holds 12 reactions and 4 genes.

reaction | equation | compartment | EC | gene rule | PMID
pyruvate:pyruvate acetaldehydetransferase (decarboxylating); | 2 Pyruvate + H+, proton → 2-Acetolactate + CO2, carbon dioxide | chloroplast | 2.2.1.6 | ATCol_0_3G42980 | -
2,3-Dihydroxy-3-methylbutanoate:NADP+ oxidoreductase (isomerizing) | Nicotinamide adenine dinucleotide phosphate - reduced + H+, proton + 2-Acetolactate → Nicotinamide adenine dinucleotide phosphate + (R)-2,3-dihydroxy-3-methylbutanoate | chloroplast | 1.1.1.86 | ATCol_0_3G52200 | -
2,3-Dihydroxy-3-methylbutanoate hydro-lyase | (R)-2,3-dihydroxy-3-methylbutanoate → H2O, water + 3-Methyl-2-oxobutanoate | chloroplast | 4.2.1.9 | ATCol_0_3G32220 | -
2,3-Dihydroxy-3-methylbutanoate hydro-lyase (reversible) | H2O, water + 3-Methyl-2-oxobutanoate → (R)-2,3-dihydroxy-3-methylbutanoate | chloroplast | 4.2.1.9 | ATCol_0_3G32220 | -
2,3-Dihydroxy-3-methylbutanoate:NADP+ oxidoreductase (isomerizing) (reversible) | Nicotinamide adenine dinucleotide phosphate + (R)-2,3-dihydroxy-3-methylbutanoate → Nicotinamide adenine dinucleotide phosphate - reduced + H+, proton + 2-Acetolactate | chloroplast | 1.1.1.86 | ATCol_0_3G52200 | -
pyruvate:pyruvate acetaldehydetransferase (decarboxylating); | 2 Pyruvate + H+, proton → 2-Acetolactate + CO2, carbon dioxide | chloroplast | 2.2.1.6 | ATCol_0_3G42980 | -
(R)-2,3-dihydroxy-3-methylbutanoate:NADP+ oxidoreductase (isomerizing) (reversible) | Nicotinamide adenine dinucleotide phosphate - reduced + H+, proton + 2-Acetolactate → Nicotinamide adenine dinucleotide phosphate + (R)-2,3-dihydroxy-3-methylbutanoate | chloroplast | 1.1.1.86 | ATCol_0_3G52200 | -
(R)-2,3-dihydroxy-3-methylbutanoate:NADP+ oxidoreductase (isomerizing) | Nicotinamide adenine dinucleotide phosphate + (R)-2,3-dihydroxy-3-methylbutanoate → Nicotinamide adenine dinucleotide phosphate - reduced + H+, proton + 2-Acetolactate | chloroplast | 1.1.1.86 | ATCol_0_3G52200 | -
(R)-2,3-Dihydroxy-3-methylbutanoate hydro-lyase | (R)-2,3-dihydroxy-3-methylbutanoate → H2O, water + 3-Methyl-2-oxobutanoate | chloroplast | 4.2.1.9 | ATCol_0_3G32220 | -
(R)-2,3-Dihydroxy-3-methylbutanoate hydro-lyase (reversible) | H2O, water + 3-Methyl-2-oxobutanoate → (R)-2,3-dihydroxy-3-methylbutanoate | chloroplast | 4.2.1.9 | ATCol_0_3G32220 | -
L-Valine:2-oxoglutarate aminotransferase (reversible) | Glutamate + 3-Methyl-2-oxobutanoate → alpha-Ketoglutarate, 2-Oxoglutarate + L-Valine | chloroplast | 2.6.1.42 | ATCol_0_3G43990 | -
L-Valine:2-oxoglutarate aminotransferase | alpha-Ketoglutarate, 2-Oxoglutarate + L-Valine → Glutamate + 3-Methyl-2-oxobutanoate | chloroplast | 2.6.1.42 | ATCol_0_3G43990 | -